One subsystem of Path2Models BMID000000142345, a genome-scale metabolic model of Helicobacter cinaedi (strain PAGU611): 4 reactions and 2 genes.
The model assigns no subsystems; reactions are grouped by the KEGG pathway of their KEGG reaction, so a group may be only a fragment of its pathway. Arrows are two-way because the pipeline did not curate directions.

1. D-glyceraldehyde-3-phosphate aldose-ketose-isomerase, EC 5.3.1.1
   glycerone phosphate ⇌ D-glyceraldehyde 3-phosphate  (intracellular)
   Genes: HCN_RS09545 [HCN_1901]

2. 1D-myo-Inositol 3-phosphate phosphohydrolase, EC 3.1.3.25
   H2O + 1D-myo-inositol 3-phosphate(2-) ⇌ myo-inositol + phosphate  (intracellular)
   Genes: HCN_RS10035 [HCN_1999]

3. 1D-myo-Inositol 4-phosphate phosphohydrolase, EC 3.1.3.25
   H2O + 1D-myo-inositol 4-phosphate(2-) ⇌ myo-inositol + phosphate  (intracellular)
   Genes: HCN_RS10035 [HCN_1999]

4. 1D-myo-Inositol 1-phosphate phosphohydrolase, EC 3.1.3.25
   H2O + 1D-myo-inositol 1-phosphate(2-) ⇌ myo-inositol + phosphate  (intracellular)
   Genes: HCN_RS10035 [HCN_1999]

Subsystem: Inositol phosphate metabolism